succinate to cytochrome bd oxidase electron transfer in an organism or community that the file does not name
Subsystem of GCA_000020225.1 (dienerlab/2026_strain_course), a genome-scale metabolic model of an organism or community that the file does not name. It holds 8 reactions and 3 genes.

- 4 H+ [cytosol] + O2 [cytosol] + 2 Ubiquinol-8 [cytosol] => 2 H2O [cytosol] + 4 H+ [extracellular space] + 2 Ubiquinone-8 [cytosol]. ubiquinol oxidase (EC 7.1.1.7), encoded by CP001071_1_1701 and CP001071_1_1702.
- Fumarate + Menaquinol 8 => Succinate + Menaquinone 8 in the cytosol. fumarate reductase (EC 1.3.5.1), encoded by CP001071_1_1083.
- Succinate + Ubiquinone-8 => Fumarate + Ubiquinol-8 in the cytosol. fumarate reductase complex (i.e. FRD, involved in anaerobic respiration, repressed in aerobic respiration) (EC 1.3.5.1), encoded by CP001071_1_1083.
- Fumarate + 2-Demethylmenaquinol 8 => Succinate + 2-Demethylmenaquinone 8 in the cytosol. fumarate reductase (EC 1.3.5.1), encoded by CP001071_1_1083.
- Succinate + Ubiquinone-6 => Fumarate + Ubiquinol-6 in the cytosol. Succinic dehydrogenase (EC 1.3.5.1), encoded by CP001071_1_1083.
- Fumarate + Menaquinol6 => Succinate + Menaquinone6 in the cytosol. fumarate reductase (EC 1.3.5.1), encoded by CP001071_1_1083.
- Fumarate [cytosol] + mql7 [extracellular space] <=> Succinate [cytosol] + Menaquinone 7 [extracellular space]. succinate dehydrogenase (menaquinol 7:0 proton) (EC 1.3.5.1), encoded by CP001071_1_1083.
- Fumarate [cytosol] + methymenaquinol 7 [extracellular space] => Succinate [cytosol] + methylmenaquinone 7 [extracellular space]. succinate dehydrogenase (methylmenaquinol 7: 0proton) (EC 1.3.5.1), encoded by CP001071_1_1083.